# Fatty acid metabolism - Allofrancisella guangzhouensis
KEGG pathway fgu01212
Organism: Allofrancisella guangzhouensis (Prokaryotes > Bacteria > other Gammaproteobacteria > Allofrancisella)
Genes are placed on KEGG's reference pathway by orthology. The organism may not use every step.
Only part of this genome's gene assignments is listed here.
Class: Pathway map

[Fatty acid biosynthesis, elongation (module M00083, complete in this genome)]
Step 1: Acetyl-[acyl-carrier protein] + Malonyl-[acyl-carrier protein] => Acetoacetyl-[acp]. Acetyl-[acyl-carrier protein] + Malonyl-[acyl-carrier protein] <=> Acetoacetyl-[acp] + CO2 + Acyl-carrier protein (R04355, EC 2.3.1.179). Catalysed by 3-oxoacyl-[acyl-carrier-protein] synthase II: SD28_06025.
Step 2: Acetoacetyl-[acp] => (3R)-3-Hydroxybutanoyl-[acyl-carrier protein]. (3R)-3-Hydroxybutanoyl-[acyl-carrier protein] + NADP+ <=> Acetoacetyl-[acp] + NADPH + H+ (R04533, EC 1.1.1.100). Catalysed by 3-oxoacyl-[acyl-carrier protein] reductase: fabG (SD28_06035).
Step 3: (3R)-3-Hydroxybutanoyl-[acyl-carrier protein] => But-2-enoyl-[acyl-carrier protein]. (3R)-3-Hydroxybutanoyl-[acyl-carrier protein] <=> But-2-enoyl-[acyl-carrier protein] + H2O (R04428, EC 4.2.1.59). Catalysed by 3-hydroxyacyl-[acyl-carrier-protein] dehydratase: SD28_03375.
Step 4: But-2-enoyl-[acyl-carrier protein] => Butyryl-[acp]. Butyryl-[acp] + NAD+ <=> But-2-enoyl-[acyl-carrier protein] + NADH + H+ (R04429, EC 1.3.1.9). Catalysed by enoyl-[acyl-carrier protein] reductase I: SD28_03865. Alternatively: Butyryl-[acp] + NADP+ <=> But-2-enoyl-[acyl-carrier protein] + NADPH + H+ (R04430, EC 1.3.1.10). Catalysed by enoyl-[acyl-carrier protein] reductase I: SD28_03865.
Step 5: Butyryl-[acp] + Malonyl-[acyl-carrier protein] => 3-Oxohexanoyl-[acp]. Butyryl-[acp] + Malonyl-[acyl-carrier protein] <=> 3-Oxohexanoyl-[acp] + CO2 + Acyl-carrier protein (R04952, EC 2.3.1.179). Catalysed by 3-oxoacyl-[acyl-carrier-protein] synthase II: SD28_06025.
Step 6: 3-Oxohexanoyl-[acp] => (3R)-3-Hydroxyhexanoyl-[acyl-carrier protein]. (3R)-3-Hydroxyhexanoyl-[acyl-carrier protein] + NADP+ <=> 3-Oxohexanoyl-[acp] + NADPH + H+ (R04953, EC 1.1.1.100). Catalysed by 3-oxoacyl-[acyl-carrier protein] reductase: fabG.
Step 7: (3R)-3-Hydroxyhexanoyl-[acyl-carrier protein] => trans-Hex-2-enoyl-[acp]. (3R)-3-Hydroxyhexanoyl-[acyl-carrier protein] <=> trans-Hex-2-enoyl-[acp] + H2O (R04954, EC 4.2.1.59). Catalysed by 3-hydroxyacyl-[acyl-carrier-protein] dehydratase: SD28_03375.
Step 8: trans-Hex-2-enoyl-[acp] => Hexanoyl-[acp]. Hexanoyl-[acp] + NAD+ <=> trans-Hex-2-enoyl-[acp] + NADH + H+ (R04955, EC 1.3.1.9). Catalysed by enoyl-[acyl-carrier protein] reductase I: SD28_03865. Alternatively: Hexanoyl-[acp] + NADP+ <=> trans-Hex-2-enoyl-[acp] + NADPH + H+ (R04956, EC 1.3.1.10). Catalysed by enoyl-[acyl-carrier protein] reductase I: SD28_03865.
Step 9: Hexanoyl-[acp] + Malonyl-[acyl-carrier protein] => 3-Oxooctanoyl-[acp]. Hexanoyl-[acp] + Malonyl-[acyl-carrier protein] <=> 3-Oxooctanoyl-[acp] + CO2 + Acyl-carrier protein (R04957, EC 2.3.1.179). Catalysed by 3-oxoacyl-[acyl-carrier-protein] synthase II: SD28_06025.
Step 10: 3-Oxooctanoyl-[acp] => (3R)-3-Hydroxyoctanoyl-[acyl-carrier protein]. (3R)-3-Hydroxyoctanoyl-[acyl-carrier protein] + NADP+ <=> 3-Oxooctanoyl-[acp] + NADPH + H+ (R04536, EC 1.1.1.100). Catalysed by 3-oxoacyl-[acyl-carrier protein] reductase: fabG.
Step 11: (3R)-3-Hydroxyoctanoyl-[acyl-carrier protein] => trans-Oct-2-enoyl-[acp]. (3R)-3-Hydroxyoctanoyl-[acyl-carrier protein] <=> trans-Oct-2-enoyl-[acp] + H2O (R04537, EC 4.2.1.59). Catalysed by 3-hydroxyacyl-[acyl-carrier-protein] dehydratase: SD28_03375.
Step 12: trans-Oct-2-enoyl-[acp] => Octanoyl-[acp]. Octanoyl-[acp] + NAD+ <=> trans-Oct-2-enoyl-[acp] + NADH + H+ (R04958, EC 1.3.1.9). Catalysed by enoyl-[acyl-carrier protein] reductase I: SD28_03865. Alternatively: Octanoyl-[acp] + NADP+ <=> trans-Oct-2-enoyl-[acp] + NADPH + H+ (R04959, EC 1.3.1.10). Catalysed by enoyl-[acyl-carrier protein] reductase I: SD28_03865.
Step 13: Octanoyl-[acp] + Malonyl-[acyl-carrier protein] => 3-Oxodecanoyl-[acp]. Octanoyl-[acp] + Malonyl-[acyl-carrier protein] <=> 3-Oxodecanoyl-[acp] + CO2 + Acyl-carrier protein (R04960, EC 2.3.1.179). Catalysed by 3-oxoacyl-[acyl-carrier-protein] synthase II: SD28_06025.
Step 14: 3-Oxodecanoyl-[acp] => (3R)-3-Hydroxydecanoyl-[acyl-carrier protein]. (3R)-3-Hydroxydecanoyl-[acyl-carrier protein] + NADP+ <=> 3-Oxodecanoyl-[acp] + NADPH (R04534, EC 1.1.1.100). Catalysed by 3-oxoacyl-[acyl-carrier protein] reductase: fabG.
Step 15: (3R)-3-Hydroxydecanoyl-[acyl-carrier protein] => trans-Dec-2-enoyl-[acp]. (3R)-3-Hydroxydecanoyl-[acyl-carrier protein] <=> trans-Dec-2-enoyl-[acp] + H2O (R04535, EC 4.2.1.59). Catalysed by 3-hydroxyacyl-[acyl-carrier-protein] dehydratase: SD28_03375.
Step 16: trans-Dec-2-enoyl-[acp] => Decanoyl-[acp]. Decanoyl-[acp] + NAD+ <=> trans-Dec-2-enoyl-[acp] + NADH + H+ (R04961, EC 1.3.1.9). Catalysed by enoyl-[acyl-carrier protein] reductase I: SD28_03865. Alternatively: Decanoyl-[acp] + NADP+ <=> trans-Dec-2-enoyl-[acp] + NADPH + H+ (R04962, EC 1.3.1.10). Catalysed by enoyl-[acyl-carrier protein] reductase I: SD28_03865.
Step 17: Decanoyl-[acp] + Malonyl-[acyl-carrier protein] => 3-Oxododecanoyl-[acp]. Decanoyl-[acp] + Malonyl-[acyl-carrier protein] <=> 3-Oxododecanoyl-[acp] + CO2 + Acyl-carrier protein (R04963, EC 2.3.1.179). Catalysed by 3-oxoacyl-[acyl-carrier-protein] synthase II: SD28_06025.
Step 18: 3-Oxododecanoyl-[acp] => (3R)-3-Hydroxydodecanoyl-[acyl-carrier protein]. (3R)-3-Hydroxydodecanoyl-[acyl-carrier protein] + NADP+ <=> 3-Oxododecanoyl-[acp] + NADPH + H+ (R04964, EC 1.1.1.100). Catalysed by 3-oxoacyl-[acyl-carrier protein] reductase: fabG.
Step 19: (3R)-3-Hydroxydodecanoyl-[acyl-carrier protein] => trans-Dodec-2-enoyl-[acp]. (3R)-3-Hydroxydodecanoyl-[acyl-carrier protein] <=> trans-Dodec-2-enoyl-[acp] + H2O (R04965, EC 4.2.1.59). Catalysed by 3-hydroxyacyl-[acyl-carrier-protein] dehydratase: SD28_03375.
Step 20: trans-Dodec-2-enoyl-[acp] => Dodecanoyl-[acyl-carrier protein]. Dodecanoyl-[acyl-carrier protein] + NAD+ <=> trans-Dodec-2-enoyl-[acp] + NADH + H+ (R04724, EC 1.3.1.9). Catalysed by enoyl-[acyl-carrier protein] reductase I: SD28_03865. Alternatively: Dodecanoyl-[acyl-carrier protein] + NADP+ <=> trans-Dodec-2-enoyl-[acp] + NADPH + H+ (R04725, EC 1.3.1.10). Catalysed by enoyl-[acyl-carrier protein] reductase I: SD28_03865.
Step 21: Dodecanoyl-[acyl-carrier protein] + Malonyl-[acyl-carrier protein] => 3-Oxotetradecanoyl-[acp]. Dodecanoyl-[acyl-carrier protein] + Malonyl-[acyl-carrier protein] <=> 3-Oxotetradecanoyl-[acp] + CO2 + Acyl-carrier protein (R04726, EC 2.3.1.179). Catalysed by 3-oxoacyl-[acyl-carrier-protein] synthase II: SD28_06025.
Step 22: 3-Oxotetradecanoyl-[acp] => (3R)-3-Hydroxytetradecanoyl-[acyl-carrier protein]. (3R)-3-Hydroxytetradecanoyl-[acyl-carrier protein] + NADP+ <=> 3-Oxotetradecanoyl-[acp] + NADPH + H+ (R04566, EC 1.1.1.100). Catalysed by 3-oxoacyl-[acyl-carrier protein] reductase: fabG.
Step 23: (3R)-3-Hydroxytetradecanoyl-[acyl-carrier protein] => trans-Tetradec-2-enoyl-[acp]. (3R)-3-Hydroxytetradecanoyl-[acyl-carrier protein] <=> trans-Tetradec-2-enoyl-[acp] + H2O (R04568, EC 4.2.1.59). Catalysed by 3-hydroxyacyl-[acyl-carrier-protein] dehydratase: SD28_03375.
Step 24: trans-Tetradec-2-enoyl-[acp] => Tetradecanoyl-[acp]. Tetradecanoyl-[acp] + NAD+ <=> trans-Tetradec-2-enoyl-[acp] + NADH + H+ (R04966, EC 1.3.1.9). Catalysed by enoyl-[acyl-carrier protein] reductase I: SD28_03865. Alternatively: Tetradecanoyl-[acp] + NADP+ <=> trans-Tetradec-2-enoyl-[acp] + NADPH + H+ (R04967, EC 1.3.1.10). Catalysed by enoyl-[acyl-carrier protein] reductase I: SD28_03865.
Step 25: Tetradecanoyl-[acp] + Malonyl-[acyl-carrier protein] => 3-Oxohexadecanoyl-[acp]. Tetradecanoyl-[acp] + Malonyl-[acyl-carrier protein] <=> 3-Oxohexadecanoyl-[acp] + CO2 + Acyl-carrier protein (R04968, EC 2.3.1.179). Catalysed by 3-oxoacyl-[acyl-carrier-protein] synthase II: SD28_06025.
Step 26: 3-Oxohexadecanoyl-[acp] => (3R)-3-Hydroxypalmitoyl-[acyl-carrier protein]. (3R)-3-Hydroxypalmitoyl-[acyl-carrier protein] + NADP+ <=> 3-Oxohexadecanoyl-[acp] + NADPH + H+ (R04543, EC 1.1.1.100). Catalysed by 3-oxoacyl-[acyl-carrier protein] reductase: fabG.
Step 27: (3R)-3-Hydroxypalmitoyl-[acyl-carrier protein] => trans-Hexadec-2-enoyl-[acp]. (3R)-3-Hydroxypalmitoyl-[acyl-carrier protein] <=> trans-Hexadec-2-enoyl-[acp] + H2O (R04544, EC 4.2.1.59). Catalysed by 3-hydroxyacyl-[acyl-carrier-protein] dehydratase: SD28_03375.
Step 28: trans-Hexadec-2-enoyl-[acp] => Hexadecanoyl-[acp]. Hexadecanoyl-[acp] + NAD+ <=> trans-Hexadec-2-enoyl-[acp] + NADH + H+ (R04969, EC 1.3.1.9). Catalysed by enoyl-[acyl-carrier protein] reductase I: SD28_03865. Alternatively: Hexadecanoyl-[acp] + NADP+ <=> trans-Hexadec-2-enoyl-[acp] + NADPH + H+ (R04970, EC 1.3.1.10). Catalysed by enoyl-[acyl-carrier protein] reductase I: SD28_03865.

[Fatty acid biosynthesis, initiation (module M00082, complete in this genome)]
Step 1: Acetyl-CoA => Malonyl-CoA. ATP + Acetyl-CoA + HCO3- <=> ADP + Orthophosphate + Malonyl-CoA (R00742, EC 6.4.1.2). Catalysed by acetyl-CoA carboxylase, biotin carboxylase subunit: SD28_07050; acetyl-CoA carboxylase carboxyl transferase subunit alpha: SD28_03155; acetyl-CoA carboxylase carboxyl transferase subunit beta: SD28_02460; acetyl-CoA carboxylase biotin carboxyl carrier protein: SD28_07045.
Step 2: Malonyl-CoA => Malonyl-[acyl-carrier protein]. Malonyl-CoA + Acyl-carrier protein <=> CoA + Malonyl-[acyl-carrier protein] (R01626, EC 2.3.1.39). Catalysed by [acyl-carrier-protein] S-malonyltransferase: SD28_06040.
Step 3: From the substrate of step 1: Acetyl-CoA => Acetyl-[acyl-carrier protein]. Reaction R01624.
Step 4: Acetyl-[acyl-carrier protein] + Malonyl-[acyl-carrier protein] => Acetoacetyl-[acp]. Reaction R04355 (SD28_06025), as in step 1 of module M00083.
Alternative to steps 3-4: Acetyl-CoA + Malonyl-[acyl-carrier protein] => Acetoacetyl-[acp]. Acetyl-CoA + Malonyl-[acyl-carrier protein] <=> Acetoacetyl-[acp] + CoA + CO2 (R10707, EC 2.3.1.180). Catalysed by 3-oxoacyl-[acyl-carrier-protein] synthase III: SD28_06045.

[beta-Oxidation (module M00087, partly present)]
Step 1: Palmitoyl-CoA => trans-Hexadec-2-enoyl-CoA. Palmitoyl-CoA + FAD <=> trans-Hexadec-2-enoyl-CoA + FADH2 (R01279, EC 1.3.99.-). Catalysed by acyl-CoA dehydrogenase: fadE (SD28_06825).
Step 2: trans-Hexadec-2-enoyl-CoA <=> (S)-3-Hydroxyhexadecanoyl-CoA. Reaction R04738.
Step 3: (S)-3-Hydroxyhexadecanoyl-CoA <=> 3-Oxopalmitoyl-CoA. Reaction R04737.
Step 4: 3-Oxopalmitoyl-CoA <=> Tetradecanoyl-CoA + Acetyl-CoA. Tetradecanoyl-CoA + Acetyl-CoA <=> CoA + 3-Oxopalmitoyl-CoA (R03991, EC 2.3.1.16). Catalysed by acetyl-CoA acyltransferase: SD28_06835.
Step 5: Tetradecanoyl-CoA => trans-Tetradec-2-enoyl-CoA. Tetradecanoyl-CoA + FAD <=> trans-Tetradec-2-enoyl-CoA + FADH2 (R03990, EC 1.3.99.-). Catalysed by acyl-CoA dehydrogenase: fadE.
Step 6: trans-Tetradec-2-enoyl-CoA <=> (S)-3-Hydroxytetradecanoyl-CoA. Reaction R04740.
Step 7: (S)-3-Hydroxytetradecanoyl-CoA <=> 3-Oxotetradecanoyl-CoA. Reaction R04739.
Step 8: 3-Oxotetradecanoyl-CoA <=> Lauroyl-CoA + Acetyl-CoA. Lauroyl-CoA + Acetyl-CoA <=> CoA + 3-Oxotetradecanoyl-CoA (R03858, EC 2.3.1.16). Catalysed by acetyl-CoA acyltransferase: SD28_06835.
Step 9: Lauroyl-CoA => 2-trans-Dodecenoyl-CoA. Lauroyl-CoA + FAD <=> 2-trans-Dodecenoyl-CoA + FADH2 (R03857, EC 1.3.99.-). Catalysed by acyl-CoA dehydrogenase: fadE.
Step 10: 2-trans-Dodecenoyl-CoA <=> (S)-3-Hydroxydodecanoyl-CoA. Reaction R04170.
Step 11: (S)-3-Hydroxydodecanoyl-CoA <=> 3-Oxododecanoyl-CoA. Reaction R04741.
Step 12: 3-Oxododecanoyl-CoA <=> Decanoyl-CoA + Acetyl-CoA. Decanoyl-CoA + Acetyl-CoA <=> CoA + 3-Oxododecanoyl-CoA (R04742, EC 2.3.1.16). Catalysed by acetyl-CoA acyltransferase: SD28_06835.
Step 13: Decanoyl-CoA => trans-Dec-2-enoyl-CoA. Decanoyl-CoA + FAD <=> trans-Dec-2-enoyl-CoA + FADH2 (R04754, EC 1.3.99.-). Catalysed by acyl-CoA dehydrogenase: fadE.
Step 14: trans-Dec-2-enoyl-CoA <=> (S)-Hydroxydecanoyl-CoA. Reaction R04744.
Step 15: (S)-Hydroxydecanoyl-CoA <=> 3-Oxodecanoyl-CoA. Reaction R04743.
Step 16: 3-Oxodecanoyl-CoA <=> Octanoyl-CoA + Acetyl-CoA. Octanoyl-CoA + Acetyl-CoA <=> CoA + 3-Oxodecanoyl-CoA (R03778, EC 2.3.1.16). Catalysed by acetyl-CoA acyltransferase: SD28_06835.
Step 17: Octanoyl-CoA => trans-Oct-2-enoyl-CoA. Octanoyl-CoA + FAD <=> trans-Oct-2-enoyl-CoA + FADH2 (R03777, EC 1.3.99.-). Catalysed by acyl-CoA dehydrogenase: fadE.
Step 18: trans-Oct-2-enoyl-CoA <=> (S)-3-Hydroxyoctanoyl-CoA. Reaction R04746.
Step 19: (S)-3-Hydroxyoctanoyl-CoA <=> 3-Oxooctanoyl-CoA. Reaction R04745.
Step 20: 3-Oxooctanoyl-CoA <=> Hexanoyl-CoA + Acetyl-CoA. Hexanoyl-CoA + Acetyl-CoA <=> CoA + 3-Oxooctanoyl-CoA (R04747, EC 2.3.1.16). Catalysed by acetyl-CoA acyltransferase: SD28_06835.
Step 21: Hexanoyl-CoA => trans-Hex-2-enoyl-CoA. Hexanoyl-CoA + FAD <=> trans-Hex-2-enoyl-CoA + FADH2 (R04751, EC 1.3.99.-). Catalysed by acyl-CoA dehydrogenase: fadE.
Step 22: trans-Hex-2-enoyl-CoA <=> (S)-Hydroxyhexanoyl-CoA. Reaction R04749.
Step 23: (S)-Hydroxyhexanoyl-CoA <=> 3-Oxohexanoyl-CoA. Reaction R04748.
Step 24: 3-Oxohexanoyl-CoA <=> Butanoyl-CoA + Acetyl-CoA. Acetyl-CoA + Butanoyl-CoA <=> CoA + 3-Oxohexanoyl-CoA (R01177, EC 2.3.1.16). Catalysed by acetyl-CoA acyltransferase: SD28_06835.
Step 25: Butanoyl-CoA <=> Crotonoyl-CoA. Butanoyl-CoA + FAD <=> FADH2 + Crotonoyl-CoA (R01175, EC 1.3.99.-). Catalysed by acyl-CoA dehydrogenase: fadE.
Step 26: Crotonoyl-CoA <=> (S)-3-Hydroxybutanoyl-CoA. Reaction R03026.
Step 27: (S)-3-Hydroxybutanoyl-CoA <=> Acetoacetyl-CoA. Reaction R01975.
Step 28: Acetoacetyl-CoA <=> Acetyl-CoA. 2 Acetyl-CoA <=> CoA + Acetoacetyl-CoA (R00238, EC 2.3.1.16). Catalysed by acetyl-CoA acyltransferase: SD28_06835.

[Further reactions]
Hexadecanoic acid => Palmitoyl-CoA. ATP + Hexadecanoic acid + CoA <=> AMP + Palmitoyl-CoA + Diphosphate (R01280, EC 6.2.1.3). Catalysed by long-chain-fatty-acid---CoA ligase: SD28_04070, SD28_06820.
Hexadecanoyl-[acp] => 3-Oxostearoyl-[acp]. Hexadecanoyl-[acp] + Malonyl-[acyl-carrier protein] <=> 3-Oxostearoyl-[acp] + Acyl-carrier protein + CO2 (R07762, EC 2.3.1.179). Catalysed by 3-oxoacyl-[acyl-carrier-protein] synthase II: SD28_06025.
3-Oxostearoyl-[acp] => (3R)-3-Hydroxyoctadecanoyl-[acyl-carrier protein]. 3-Oxostearoyl-[acp] + NADPH + H+ <=> (3R)-3-Hydroxyoctadecanoyl-[acyl-carrier protein] + NADP+ (R07763, EC 1.1.1.100). Catalysed by 3-oxoacyl-[acyl-carrier protein] reductase: fabG.
(3R)-3-Hydroxyoctadecanoyl-[acyl-carrier protein] => (2E)-Octadecenoyl-[acp]. (3R)-3-Hydroxyoctadecanoyl-[acyl-carrier protein] <=> (2E)-Octadecenoyl-[acp] + H2O (R07764, EC 2.3.1.-, 4.2.1.-). Catalysed by 3-hydroxyacyl-[acyl-carrier-protein] dehydratase: SD28_03375.
(2E)-Octadecenoyl-[acp] => Octadecanoyl-[acyl-carrier protein]. (2E)-Octadecenoyl-[acp] + NADH + H+ <=> Octadecanoyl-[acyl-carrier protein] + NAD+ (R07765, EC 1.3.1.9). Catalysed by enoyl-[acyl-carrier protein] reductase I: SD28_03865.

[Modules complete in this genome]
beta-Oxidation, acyl-CoA synthesis (M00086)
Fatty acid biosynthesis, initiation (M00082)
Fatty acid biosynthesis, elongation (M00083)
